# Biosynthesis of nucleotide sugars - Enterovibrio litoreus
KEGG pathway elit01250
Organism: Enterovibrio litoreus (Prokaryotes > Bacteria > other Gammaproteobacteria > Enterovibrio)
Derived from the reference map by orthology, which does not show that the pathway is active here.
Only part of this genome's gene assignments is listed here.
Class: Pathway map

## ADP-LDmanHep biosynthesis, sedoheptulose-7P => ADP-LDmanHep (module M00064, complete in this genome)
(1) Sedoheptulose 7-phosphate <=> D-glycero-beta-D-manno-Heptose 7-phosphate (R05645, EC 5.3.1.28). Catalysed by D-sedoheptulose 7-phosphate isomerase: lpcA (AB8599_12000).
(2) D-glycero-beta-D-manno-Heptose 7-phosphate => D-glycero-beta-D-manno-Heptose 1,7-bisphosphate. ATP + D-glycero-beta-D-manno-Heptose 7-phosphate <=> ADP + D-glycero-beta-D-manno-Heptose 1,7-bisphosphate (R05646, EC 2.7.1.167). Catalysed by D-beta-D-heptose 7-phosphate kinase / D-beta-D-heptose 1-phosphate adenosyltransferase: hldE (AB8599_01965).
(3) D-glycero-beta-D-manno-Heptose 1,7-bisphosphate => D-glycero-beta-D-manno-Heptose 1-phosphate. D-glycero-beta-D-manno-Heptose 1,7-bisphosphate + H2O <=> D-glycero-beta-D-manno-Heptose 1-phosphate + Orthophosphate (R05647, EC 3.1.3.82). Catalysed by D-glycero-D-manno-heptose 1,7-bisphosphate phosphatase: gmhB (AB8599_12110).
(4) D-glycero-beta-D-manno-Heptose 1-phosphate => ADP-D-glycero-beta-D-manno-heptose. ATP + D-glycero-beta-D-manno-Heptose 1-phosphate <=> Diphosphate + ADP-D-glycero-beta-D-manno-heptose (R05644, EC 2.7.7.70). Catalysed by D-beta-D-heptose 7-phosphate kinase / D-beta-D-heptose 1-phosphate adenosyltransferase: hldE.
(5) ADP-D-glycero-beta-D-manno-heptose <=> ADP-L-glycero-beta-D-manno-heptose (R05176, EC 5.1.3.20). Catalysed by ADP-L-glycero-D-manno-heptose 6-epimerase: rfaD (AB8599_14930).

## UDP-MurNAc biosynthesis, Fru-6P => UDP-MurNAc (module M00995, complete in this genome)
(1) D-Fructose 6-phosphate => D-Glucosamine 6-phosphate. L-Glutamine + D-Fructose 6-phosphate <=> L-Glutamate + D-Glucosamine 6-phosphate (R00768, EC 2.6.1.16). Catalysed by glutamine---fructose-6-phosphate transaminase (isomerizing): glmS (AB8599_15720).
(2) D-Glucosamine 6-phosphate => alpha-D-Glucosamine 1-phosphate. Reaction R02060.
(3) alpha-D-Glucosamine 1-phosphate => N-Acetyl-alpha-D-glucosamine 1-phosphate. Acetyl-CoA + alpha-D-Glucosamine 1-phosphate <=> CoA + N-Acetyl-alpha-D-glucosamine 1-phosphate (R05332, EC 2.3.1.157). Catalysed by bifunctional UDP-N-acetylglucosamine pyrophosphorylase / glucosamine-1-phosphate N-acetyltransferase: glmU (AB8599_15765).
(4) N-Acetyl-alpha-D-glucosamine 1-phosphate => UDP-N-acetyl-alpha-D-glucosamine. UTP + N-Acetyl-alpha-D-glucosamine 1-phosphate <=> Diphosphate + UDP-N-acetyl-alpha-D-glucosamine (R00416, EC 2.7.7.23). Catalysed by bifunctional UDP-N-acetylglucosamine pyrophosphorylase / glucosamine-1-phosphate N-acetyltransferase: glmU.
(5) UDP-N-acetyl-alpha-D-glucosamine => UDP-N-acetyl-3-(1-carboxyvinyl)-D-glucosamine. Phosphoenolpyruvate + UDP-N-acetyl-alpha-D-glucosamine <=> UDP-N-acetyl-3-(1-carboxyvinyl)-D-glucosamine + Orthophosphate (R00660, EC 2.5.1.7). Catalysed by UDP-N-acetylglucosamine 1-carboxyvinyltransferase: murA (AB8599_13865).
(6) UDP-N-acetyl-3-(1-carboxyvinyl)-D-glucosamine => UDP-N-acetylmuramate. Reaction R03191 or R03192.

## CMP-KDO biosynthesis, ribulose-5P => CMP-KDO (module M00063, complete in this genome)
(1) D-Ribulose 5-phosphate => D-Arabinose 5-phosphate. Reaction R01530.
(2) D-Arabinose 5-phosphate => 3-Deoxy-D-manno-octulosonate 8-phosphate. Reaction R03254.
(3) 3-Deoxy-D-manno-octulosonate 8-phosphate => 3-Deoxy-D-manno-octulosonate. 3-Deoxy-D-manno-octulosonate 8-phosphate + H2O <=> 3-Deoxy-D-manno-octulosonate + Orthophosphate (R03350, EC 3.1.3.45). Catalysed by 3-deoxy-D-manno-octulosonate 8-phosphate phosphatase (KDO 8-P phosphatase): kdsC (AB8599_13910).
(4) 3-Deoxy-D-manno-octulosonate => CMP-3-deoxy-D-manno-octulosonate. CTP + 3-Deoxy-D-manno-octulosonate <=> Diphosphate + CMP-3-deoxy-D-manno-octulosonate (R03351, EC 2.7.7.38). Catalysed by 3-deoxy-manno-octulosonate cytidylyltransferase (CMP-KDO synthetase): kdsB (AB8599_06650), kdsB (AB8599_11000).

## UDP-Glc biosynthesis, Glc => UDP-Glc (module M00549, partly present)
(1) alpha-D-Glucose => alpha-D-Glucose 6-phosphate. Reaction R01786 or R02189.
(2) alpha-D-Glucose 6-phosphate => D-Glucose 1-phosphate. D-Glucose 1-phosphate <=> alpha-D-Glucose 6-phosphate (R00959, EC 5.4.2.2). Catalysed by phosphoglucomutase: pgm (AB8599_10615).
(3) D-Glucose 1-phosphate => UDP-glucose. UTP + D-Glucose 1-phosphate <=> Diphosphate + UDP-glucose (R00289, EC 2.7.7.9). Catalysed by UTP--glucose-1-phosphate uridylyltransferase: galU (AB8599_14205).

## GDP-DDmanHep biosynthesis, sedoheptulose-7P => GDP-DDmanHep (module M01028, partly present)
(1) Sedoheptulose 7-phosphate <=> D-glycero-alpha-D-manno-Heptose 7-phosphate (R09769, EC 5.3.1.28). Catalysed by D-sedoheptulose 7-phosphate isomerase: lpcA.
(2) D-glycero-alpha-D-manno-Heptose 7-phosphate => D-glycero-alpha-D-manno-Heptose 1,7-bisphosphate. Reaction R09770.
(3) D-glycero-alpha-D-manno-Heptose 1,7-bisphosphate => D-glycero-alpha-D-manno-Heptose 1-phosphate. D-glycero-alpha-D-manno-Heptose 1,7-bisphosphate + H2O <=> D-glycero-alpha-D-manno-Heptose 1-phosphate + Orthophosphate (R09771, EC 3.1.3.83). Catalysed by D-glycero-D-manno-heptose 1,7-bisphosphate phosphatase: gmhB.
(4) D-glycero-alpha-D-manno-Heptose 1-phosphate => GDP-D-glycero-alpha-D-manno-heptose. Reaction R09772.

## Further reactions
alpha-D-Galactose => alpha-D-Galactose 1-phosphate. ATP + alpha-D-Galactose <=> ADP + alpha-D-Galactose 1-phosphate (R01092, EC 2.7.1.6). Catalysed by galactokinase: galK (AB8599_09990).
UDP-N-acetyl-alpha-D-glucosamine <=> UDP-N-acetyl-D-mannosamine (R00420, EC 5.1.3.14). Catalysed by UDP-N-acetylglucosamine 2-epimerase (non-hydrolysing): wecB (AB8599_11240), wecB (AB8599_19245).
alpha-D-Glucose 6-phosphate <=> D-Fructose 6-phosphate (R13199, EC 5.3.1.9). Catalysed by glucose-6-phosphate isomerase: pgi (AB8599_01285).

## Modules complete in this genome
CMP-KDO biosynthesis, ribulose-5P => CMP-KDO (M00063)
ADP-LDmanHep biosynthesis, sedoheptulose-7P => ADP-LDmanHep (M00064)
UDP-Gal biosynthesis, Gal => UDP-Gal (M00554)
UDP-GlcNAc biosynthesis, prokaryotes, Fru-6P => UDP-GlcNAc (M00909)
UDP-MurNAc biosynthesis, Fru-6P => UDP-MurNAc (M00995)
UDP-ManNAcA biosynthesis, UDP-GlcNAc => UDP-ManNAcA (M01014)
